AGORA 1.03 Eggerthella sp. 1_3_56FAA, a genome-scale metabolic model of Eggerthella sp. 1_3_56FAA: subsystems with one or two reactions

1. 2-Aminoadipate 6-semialdehyde, EC 1.2.1.31, 1.4.1.18
   L-allysine => Water + proton + 1-piperideine-6-carboxylate  (cytosol)
Subsystem: Tropane, piperidine and pyridine alkaloid biosynthesis

1. acyl-CoA dehydrogenase (butanoyl-CoA), EC 1.3.1.44, 1.3.1.9, 1.3.99.2
   crotonoyl-CoA(4-) + proton + Nicotinamide adenine dinucleotide - reduced <=> Butanoyl-CoA + Nicotinamide adenine dinucleotide  (cytosol)
   Genes: 665943.3.peg.67 or 665943.3.peg.91
Subsystem: Butanoate metabolism

1. Alanyl Aminopeptidase (Cys-Gly), EC 3.4.11.1, 3.4.11.2, 3.4.11.23
   L-cysteinylglycine + Water => L-cysteine + Glycine  (cytosol)
   Genes: 665943.3.peg.1129 or 665943.3.peg.2186 or 665943.3.peg.2431 or 665943.3.peg.970
2. Glutathione Peroxidase
   2 Reduced glutathione + Hydrogen peroxide => Oxidized glutathione + 2 Water  (cytosol)
   Genes: 665943.3.peg.2267
Subsystem: Glutathione metabolism

1. biotin-[acetyl-CoA-carboxylase] ligase, irreversible
   Biotinyl-5-AMP + Diphosphate => ATP + Biotin + proton  (cytosol)
   Genes: 665943.3.peg.2275
2. biotin-carboxyl-carrier-protein:carbon-dioxide ligase (ADP-forming)
   Holocarboxylase (biotin covalent bound to Lys residue of apoC) + ATP + Bicarbonate => ADP + Carboxybiotin-carboxyl-carrier protein + proton + hydrogenphosphate  (cytosol)
   Genes: (665943.3.peg.1479 and 665943.3.peg.1480 and 665943.3.peg.2275) or (665943.3.peg.1480 and 665943.3.peg.2181 and 665943.3.peg.2275)
Subsystem: Biotin metabolism

1. 4-carboxymuconolactone decarboxylase, EC 4.1.1.44
   2-Carboxy-2,5-dihydro-5-oxofuran-2-acetate + proton => 5-Oxo-4,5-dihydrofuran-2-acetate + carbon dioxide  (cytosol)
   Genes: 665943.3.peg.1475
Subsystem: Benzoate degradation

1. Ferrochelatase, Cytosol
   Fe2+ + Protoporphyrin => 2 proton + Protoheme  (cytosol)
   Genes: 665943.3.peg.2857
Subsystem: Heme synthesis

1. Glucose-1-Phosphate Thymidylyltransferase, EC 2.7.7.24
   dTTP + D-Glucose 1-phosphate + proton => dTDP-glucose(2-) + Diphosphate  (cytosol)
   Genes: 665943.3.peg.8
2. DTDPglucose 4, 6-Dehydratase, EC 4.2.1.46
   dTDP-glucose(2-) => dTDP-4-dehydro-6-deoxy-alpha-D-glucose(2-) + Water  (cytosol)
   Genes: 665943.3.peg.10
Subsystem: Nucleotide sugar metabolism

1. UTP-Glucose-1-Phosphate Uridylyltransferase
   D-Glucose 1-phosphate + proton + UTP <=> Diphosphate + UDPglucose  (cytosol)
   Genes: 665943.3.peg.2219
2. UDPglucose 4-Epimerase, EC 5.1.3.2
   UDPglucose <=> UDP-D-galactose(2-)  (cytosol)
   Genes: 665943.3.peg.1050 or 665943.3.peg.2020
Subsystem: Galactose metabolism

1. Glutamyl-tRNA synthetase, EC 6.1.1, 6.1.1.17, 6.1.1.24
   ATP + L-glutamate(1-) + tRNA (Glu) => AMP + L-Glutamyl-tRNA(Glu) + Diphosphate  (cytosol)
   Genes: 665943.3.peg.331
Subsystem: tRNA Charging

1. GTP Cyclohydrolase I, EC 3.5.4.16
   GTP + Water => 7,8-dihydroneopterin 3-triphosphate(4-) + Formate + proton  (cytosol)
   Genes: 665943.3.peg.1437
Subsystem: Tetrahydrobiopterin metabolism

1. Carboxylic Acid Dissociation
   carbon dioxide + Water <=> proton + Bicarbonate  (cytosol)
   Genes: 665943.3.peg.1728
Subsystem: Miscellaneous

1. inositol 2 dehydrogenase, EC 1.1.1.18
   myo-inositol + Nicotinamide adenine dinucleotide => 2-Inosose + proton + Nicotinamide adenine dinucleotide - reduced  (cytosol)
   Genes: 665943.3.peg.2675
Subsystem: Inositol phosphate metabolism

1. Inorganic Diphosphatase, EC 3.6.1.1
   Water + Diphosphate => proton + 2 hydrogenphosphate  (cytosol)
   Genes: 665943.3.peg.832
Subsystem: Oxidative phosphorylation

1. Selenophosphate Synthase, EC 2.7.9.3
   ATP + Water + Selenide => AMP + hydrogenphosphate + Selenophosphate  (cytosol)
   Genes: 665943.3.peg.2982 and 665943.3.peg.2983
Subsystem: Selenoamino acid metabolism

1. dTDP-4-dehydrorhamnose reductase, reversible
   dTDP-4-dehydro-6-deoxy-L-mannose(2-) + proton + Nicotinamide adenine dinucleotide phosphate - reduced <=> dTDP-L-rhamnose + Nicotinamide adenine dinucleotide phosphate  (cytosol)
   Genes: 665943.3.peg.9
Subsystem: Lipopolysaccharide biosynthesis

1. hydrogen peroxide reductase (thioredoxin), EC 1.11.1.15, 1.11.1.16
   Hydrogen peroxide + Reduced thioredoxin => 2 Water + Oxidized thioredoxin  (cytosol)
   Genes: 665943.3.peg.766
2. Hydrogen-Peroxide:Hydrogen-Peroxide Oxidoreductase Ec:1.11.1.6
   2 Hydrogen peroxide => 2 Water + O2  (cytosol)
   Genes: 665943.3.peg.1444
Subsystem: ROS detoxification

1. alpha,alpha-trehalose-phosphate synthase (UDP-forming), EC 2.4.1.15
   D-Glucose 6-phosphate + UDPglucose => proton + alpha,alpha-Trehalose 6-phosphate + UDP  (cytosol)
   Genes: 665943.3.peg.517
2. trehalose-phosphatase, EC 3.1.3.12
   Water + alpha,alpha-Trehalose 6-phosphate => hydrogenphosphate + Trehalose  (cytosol)
   Genes: 665943.3.peg.517
Subsystem: Starch and sucrose metabolism

1. tryptophan transaminase, EC 2.6.1.27
   2-Oxoglutarate + L-tryptophan <=> L-glutamate(1-) + Indolepyruvate  (cytosol)
   Genes: 665943.3.peg.640
Subsystem: Tryptophan metabolism